iPC815 (BioModels BIOMD0000001082): Starch and sucrose metabolism
Organism: an unnamed organism
5 reactions and 6 genes.
The model assigns no subsystems; reactions are grouped by the KEGG pathway of their KEGG reaction, so a group may be only a fragment of its pathway.

reaction | equation | compartment | EC | gene rule | PMID
Glucose-1-phosphate adenylyltransferase | ATP + D-Glucose 1-phosphate + H+ → ADPglucose + Diphosphate | cytosol | 2.7.7.27 | glgC [YPO3940] | -
Trehalose-6-phosphate hydrolase | H2O + Alpha,alpha'-Trehalose 6-phosphate → D-Glucose 6-phosphate + D-Glucose | cytosol | 3.2.1.93, 3.2.1.122 | treC [YPO3696] | -
UTP-glucose-1-phosphate uridylyltransferase (irreversible) | D-Glucose 1-phosphate + H+ + UTP → Diphosphate + UDPglucose | cytosol | 2.7.7.9, 2.7.7.64 | galU [YPO1539] and galF [YPO1540] | -
UDPglucose 6-dehydrogenase | H2O + 2 NAD+ + UDPglucose → 3 H+ + 2 NADH + UDP-D-glucuronate | cytosol | 1.1.1.22 | YPO2174 | -
Alpha-D-glucose cytidylyltransferase | CTP + D-Glucose 1-phosphate + H+ ⇌ CDP-glucose + Diphosphate | cytosol | 2.7.7.33 | ddhA [YPO3115] | -

Genes: glgC, treC, YPO2174, galU, galF, ddhA